Threonine and Lysine Metabolism in an organism or community that the file does not name
Subsystem of LF_bin_17_pep (JianfengLiu1/Biohydrogen_GEMs_iMeta), a genome-scale metabolic model of an organism or community that the file does not name. It holds 17 reactions and 12 genes.
The model file names no subsystems; reactions are grouped by the subsystem or pathway that their identifiers have in BiGG, VMH, KEGG or MetaCyc, so a group may be only a fragment of its pathway.

- Aminoacetone + H+ + Nicotinamide adenine dinucleotide - reduced <-> 1-Aminopropan-2-ol + Nicotinamide adenine dinucleotide in the cytosol. Aminopropanol dehydrogenase reversible (EC 1.1.1.75, 2.3.1.37), no gene assigned. Rhea 16517, 16518; KEGG R03759; MetaNetX MNXR95894.
- L-Aspartate + ATP <-> 4-Phospho-L-aspartate + ADP in the cytosol. Aspartate kinase (EC 2.7.2.4), encoded by LF_bin_17_GM000952 or LF_bin_17_GM001696. Rhea 23776, 23777; KEGG R00480; MetaNetX MNXR96085.
- L-Aspartate 4-semialdehyde + Nicotinamide adenine dinucleotide phosphate + Phosphate <-> 4-Phospho-L-aspartate + H+ + Nicotinamide adenine dinucleotide phosphate - reduced in the cytosol. Aspartate-semialdehyde dehydrogenase (EC 1.2.1.11), encoded by LF_bin_17_GM001697. Rhea 24284, 24285; KEGG R02291; MetaNetX MNXR96039.
- L-Allo-threonine + Nicotinamide adenine dinucleotide phosphate <-> L-2-Amino-3-oxobutanoate + H+ + Nicotinamide adenine dinucleotide phosphate - reduced in the cytosol. L-allo-threonine dehydrogenase (EC 1.1.1.381), no gene assigned. Rhea 30055, 30056; KEGG R10851; MetaNetX MNXR96121.
- L-Homoserine + Nicotinamide adenine dinucleotide phosphate <-> L-Aspartate 4-semialdehyde + H+ + Nicotinamide adenine dinucleotide phosphate - reduced in the cytosol. Homoserine dehydrogenase (NADPH) (EC 1.1.1.3), encoded by LF_bin_17_GM000950. Rhea 15761, 15762; KEGG R01775; MetaNetX MNXR100734.
- L-Aspartate 4-semialdehyde + Pyruvate -> 2,3-Dihydrodipicolinate + 2 H2O + H+ in the cytosol. Dihydrodipicolinate synthase, encoded by LF_bin_17_GM001695. Rhea 14845, 14846; MetaNetX MNXR125801.
- 2,3-Dihydrodipicolinate + H+ + Nicotinamide adenine dinucleotide phosphate - reduced -> Nicotinamide adenine dinucleotide phosphate + 2,3,4,5-Tetrahydrodipicolinate in the cytosol. Dihydrodipicolinate reductase (NADPH) (EC 1.3.1.26), encoded by LF_bin_17_GM001700. MetaNetX MNXR134418.
- H2O + Succinyl-CoA + 2,3,4,5-Tetrahydrodipicolinate -> Coenzyme A + N-Succinyl-2-L-amino-6-oxoheptanedioate in the cytosol. Tetrahydrodipicolinate succinylase (EC 2.3.1.117), no gene assigned. Rhea 17325, 17326; KEGG R04365; MetaNetX MNXR104806.
- 2-Oxoglutarate + N-Succinyl-LL-2,6-diaminoheptanedioate <-> L-Glutamate + N-Succinyl-2-L-amino-6-oxoheptanedioate in the cytosol. Succinyldiaminopimelate transaminase (EC 2.6.1.17), encoded by LF_bin_17_GM001664. Rhea 11960, 11961; KEGG R04475; MetaNetX MNXR104301.
- ATP + L-Homoserine -> ADP + H+ + O-Phospho-L-homoserine in the cytosol. Homoserine kinase (EC 2.7.1.39), encoded by LF_bin_17_GM000951. Rhea 13985, 13986; KEGG R01771; MetaNetX MNXR100737.
- H2O + O-Phospho-L-homoserine -> Phosphate + L-Threonine in the cytosol. Threonine synthase (EC 4.2.3.1), encoded by LF_bin_17_GM001470. Rhea 10840, 10841; KEGG R01466; MetaNetX MNXR104846.
- L-Threonine -> Acetaldehyde + Glycine in the cytosol. Threonine aldolase (EC 4.1.2.48, 4.1.2.5), encoded by LF_bin_17_GM001330. Rhea 19625, 19626; KEGG R00751; MetaNetX MNXR104833.
- H2O + N-Succinyl-LL-2,6-diaminoheptanedioate -> LL-2,6-Diaminoheptanedioate + Succinate in the cytosol. Succinyl-diaminopimelate desuccinylase (EC 3.5.1.18), no gene assigned. Rhea 22608, 22609; KEGG R02734; MetaNetX MNXR104300.
- LL-2,6-Diaminoheptanedioate <-> Meso-2,6-Diaminoheptanedioate in the cytosol. Diaminopimelate epimerase (EC 5.1.1.7), no gene assigned. Rhea 15393, 15394; KEGG R02735; MetaNetX MNXR97143.
- Meso-2,6-Diaminoheptanedioate + H+ -> CO2 + L-Lysine in the cytosol. Diaminopimelate decarboxylase (EC 4.1.1.20), encoded by LF_bin_17_GM000054. Rhea 15101, 15102; KEGG R00451; MetaNetX MNXR97141.
- H+ + L-Lysine -> 1,5-Diaminopentane + CO2 in the cytosol. Lysine decarboxylase (EC 4.1.1.18), encoded by LF_bin_17_GM000668. Rhea 22352, 22353; KEGG R00462; MetaNetX MNXR101256.
- L-Allo-threonine -> Acetaldehyde + Glycine in the cytosol. L-allo-Threonine Aldolase, encoded by LF_bin_17_GM001330.

Genes: LF_bin_17_GM001697, LF_bin_17_GM000952, LF_bin_17_GM001696, LF_bin_17_GM000054, LF_bin_17_GM001700, LF_bin_17_GM001695, LF_bin_17_GM000950, LF_bin_17_GM000951, LF_bin_17_GM000668, LF_bin_17_GM001664, LF_bin_17_GM001330, LF_bin_17_GM001470